# De Novo Triacylglycerol Biosynthesis TG(14:1(9Z)/22:5(4Z,7Z,10Z,13Z,16Z)/22:5(7Z,10Z,13Z,16Z,19Z)) (SMP0021058, PW021933)

Organism: Homo sapiens
Category: Metabolic

## Steps
1. NADH + Dihydroxyacetone phosphate + Hydrogen Ion => NAD + Glycerol 3-phosphate; catalyst: Glycerol-3-phosphate dehydrogenase [NAD(+)], cytoplasmic (GPD1)
2. Myristoleoyl-CoA + Glycerol 3-phosphate => Coenzyme A + LPA(14:1(9Z)/0:0); catalyst: Glycerol-3-phosphate acyltransferase 1, mitochondrial (GPAM)
3. Osbondoyl-CoA + LPA(14:1(9Z)/0:0) => Coenzyme A + PA(14:1(9Z)/22:5(4Z,7Z,10Z,13Z,16Z)); catalyst: 1-acyl-sn-glycerol-3-phosphate acyltransferase alpha (AGPAT1)
4. Water + PA(14:1(9Z)/22:5(4Z,7Z,10Z,13Z,16Z)) => DG(14:1(9Z)/22:5(4Z,7Z,10Z,13Z,16Z)/0:0) + Phosphate; catalyst: Phosphatidate phosphatase LPIN1 (LPIN1)
5. Clupanodonoyl-CoA + DG(14:1(9Z)/22:5(4Z,7Z,10Z,13Z,16Z)/0:0) => Coenzyme A + TG(14:1(9Z)/22:5(4Z,7Z,10Z,13Z,16Z)/22:5(7Z,10Z,13Z,16Z,19Z)); catalyst: Diacylglycerol O-acyltransferase 1 (DGAT1)

## Linked pathways
Glycolysis via Dihydroxyacetone phosphate

## Proteins
Glycerol-3-phosphate acyltransferase 1, mitochondrial (GPAM, Q9HCL2); Glycerol-3-phosphate dehydrogenase [NAD(+)], cytoplasmic (GPD1, P21695); 1-acyl-sn-glycerol-3-phosphate acyltransferase alpha (AGPAT1, Q99943); Diacylglycerol O-acyltransferase 1 (DGAT1, O75907); Phosphatidate phosphatase LPIN1 (LPIN1, Q14693)

## Metabolites
Clupanodonoyl-CoA; Coenzyme A; DG(14:1(9Z)/22:5(4Z,7Z,10Z,13Z,16Z)/0:0); Dihydroxyacetone phosphate; Glycerol 3-phosphate; Hydrogen Ion; LPA(14:1(9Z)/0:0); Myristoleoyl-CoA; NAD; NADH; Osbondoyl-CoA; PA(14:1(9Z)/22:5(4Z,7Z,10Z,13Z,16Z)); Phosphate; TG(14:1(9Z)/22:5(4Z,7Z,10Z,13Z,16Z)/22:5(7Z,10Z,13Z,16Z,19Z)); Water

## Description
A triglyceride (TG, triacylglycerol, TAG, or triacylglyceride) is an ester derived from glycerol and three fatty acids. Triglycerides are the main constituents of body fat in humans and other animals, as well as vegetable fat. They are also present in the blood to enable the bidirectional transference of adipose fat and blood glucose from the liver, and are a major component of human skin oils. (Wikipedia) De novo biosynthesis of triglycerides is also known as the phosphatidic acid pathway, and it is mainly associated with the liver and adipose tissue. All membrane-localized enzymes are coloured dark green in the image. First, dihydroxyacetone phosphate (or glycerone phosphate) from glycolysis is used by the cytosolic enzyme glycerol-3-phosphate dehydrogenase [NAD(+)] to synthesize sn-glycerol 3-phosphate. Second, the mitochondrial outer membrane enzyme glycerol-3-phosphate acyltransferase esterifies an acyl-group to the sn-1 position of sn-glycerol 3-phosphate to form 1-acyl-sn-glycerol 3-phosphate (lysophosphatidic acid or LPA). The next three steps are localized to the endoplasmic reticulum membrane. The enzyme 1-acyl-sn-glycerol-3-phosphate acyltransferase converts LPA into phosphatidic acid (1,2-diacyl-sn-glycerol 3-phosphate) by esterifying an acyl-group to the sn-2 position of the glycerol backbone. Next, magnesium-dependent phosphatidate phosphatase catalyzes the conversion of phosphatidic acid into diacylglycerol. Last, the enzyme diacylglycerol O-acyltransferase synthesizes triacylglycerol from diacylglycerol and a fatty acyl-CoA.

## References
PMID 18238778, PMID 21873652, PMID 16214399, PMID 8944226, PMID 24549054, PMID 7772607, PMID 14702039, PMID 17974005